Path2Models BMID000000140353: D-Alanine metabolism
Organism: Lactobacillus casei (strain BL23)
3 reactions and 8 genes.
The model assigns no subsystems; reactions are grouped by the KEGG pathway of their KEGG reaction, so a group may be only a fragment of its pathway. Arrows are two-way because the pipeline did not curate directions.

reaction | equation | compartment | EC | gene rule | PMID
D-alanine:D-alanine ligase (ADP-forming) | H(+) + D-alanyl-D-alanine + ADP + phosphate <-> 2 D-alanine zwitterion + ATP | intracellular | 6.3.2.4 | LCABL_01350 or MetaCyc_GCHL_130_MONOMER | -
alanine racemase | D-alanine zwitterion <-> L-alanine zwitterion | intracellular | 5.1.1.1 | LCABL_27280 or MetaCyc_GCHL_2693_MONOMER | -
D-Alanine:poly(ribitol phosphate) ligase (AMP-forming) | H(+) + diphosphate(3-) + AMP + O-D-alanyl-poly(ribitol phosphate) <-> D-alanine zwitterion + poly(ribitol phosphate) + ATP | intracellular | 6.1.1.13 | LCABL_08550 or LCABL_08570 or MetaCyc_GCHL_839_MONOMER or MetaCyc_GCHL_841_MONOMER | -